One subsystem of FNED7-bin-1_model_KBase_model (celawson87/reverseEcology), a genome-scale metabolic model of an organism or community that the file does not name: 13 reactions and 12 genes.
The model file names no subsystems; reactions are grouped by the subsystem or pathway that their identifiers have in BiGG, VMH, KEGG or MetaCyc, so a group may be only a fragment of its pathway.

1. CDPglucose 4,6-hydro-lyase, EC 4.2.1.45
   CDP-glucose -> H2O + CDP-4-dehydro-6-deoxy-D-glucose  (cytosol_0)
   Genes: FNED7-bin-1.genome.CDS.1753

2. CDP-3,6-dideoxy-D-glucose 2-epimerase, EC 5.1.3.10
   CDPparatose <-> CDPtyvelose  (cytosol_0)
   Genes: FNED7-bin-1.genome.CDS.1904

3. N-Acetyl-D-glucosamine-6-phosphate amidohydrolase, EC 3.5.1.25
   H2O + N-Acetyl-D-glucosamine 6-phosphate <-> Acetate + D-Glucosamine phosphate  (cytosol_0)
   Genes: FNED7-bin-1.genome.CDS.1884

4. D glucosamine 6 phosphate aminohydrolase ketol isomerizing, EC 3.5.99.6
   H2O + D-Glucosamine phosphate -> NH3 + D-fructose-6-phosphate  (cytosol_0)
   Genes: FNED7-bin-1.genome.CDS.1886

5. D-Glucosamine 1-phosphate 1,6-phosphomutase, EC 5.4.2.10
   D-Glucosamine1-phosphate <-> D-Glucosamine phosphate  (cytosol_0)
   Genes: FNED7-bin-1.genome.CDS.1678

6. UDP-N-acetylmuramate:NADP+ oxidoreductase, EC 1.1.1.158, 1.3.1.98
   NADP + UDP-MurNAc <-> NADPH + H+ + UDP-N-acetylglucosamine enolpyruvate  (cytosol_0)
   Genes: FNED7-bin-1.genome.CDS.1742

7. Phosphoenolpyruvate UDP N acetyl D glucosamine 1 carboxyvinyl transferase, EC 2.5.1.7
   UDP-N-acetylglucosamine + Phosphoenolpyruvate <-> Phosphate + UDP-N-acetylglucosamine enolpyruvate  (cytosol_0)
   Genes: FNED7-bin-1.genome.CDS.2052

8. Acetyl-CoA:D-glucosamine-1-phosphate N-acetyltransferase, EC 2.3.1.157
   Acetyl-CoA + D-Glucosamine1-phosphate -> CoA + H+ + N-Acetyl-D-glucosamine1-phosphate  (cytosol_0)
   Genes: (FNED7-bin-1.genome.CDS.1625) and (FNED7-bin-1.genome.CDS.1625)

9. UTP:N-acetyl-alpha-D-glucosamine-1-phosphate uridylyltransferase, EC 2.7.7.23
   UTP + N-Acetyl-D-glucosamine1-phosphate <-> PPi + UDP-N-acetylglucosamine  (cytosol_0)
   Genes: ((FNED7-bin-1.genome.CDS.1625) and (FNED7-bin-1.genome.CDS.1625)) or ((FNED7-bin-1.genome.CDS.2709))

10. UDP-N-acetyl-D-glucosamine 2-epimerase, EC 3.2.1.183, 5.1.3.14
   H2O + UDP-N-acetylglucosamine -> UDP + N-Acetyl-D-mannosamine  (cytosol_0)
   Genes: FNED7-bin-1.genome.CDS.1904

11. N acetyl D glucosamine 2 epimerase, EC 2.7.1.59, 5.1.3.8
   N-Acetyl-D-glucosamine <-> N-Acetyl-D-mannosamine  (cytosol_0)
   Genes: FNED7-bin-1.genome.CDS.2357

12. UDP-N-acetyl-D-glucosamine 4-epimerase, EC 5.1.3.2, 5.1.3.7
   UDP-N-acetylglucosamine <-> UDP-N-acetyl-D-galactosamine  (cytosol_0)
   Genes: FNED7-bin-1.genome.CDS.1917 or FNED7-bin-1.genome.CDS.2362

13. UDP-N-acetyl-D-glucosamine 2-epimerase, EC 5.1.3.14
   UDP-N-acetylglucosamine <-> UDP-N-acetyl-D-mannosamine  (cytosol_0)
   Genes: FNED7-bin-1.genome.CDS.1904

Subsystem: Amino sugar and nucleotide sugar metabolism